One subsystem of AOryzifermentans (Anna-cell/mimeco), a genome-scale metabolic model of an organism or community that the file does not name: 20 reactions and 2 genes.

reaction | equation | compartment | EC | gene rule | PMID
L-Tryptophan decarboxy-lyase | H+ + L-Tryptophan -> CO2 + Tryptamine | cytosol | 4.1.1.28, 4.1.1.105 | WP_089179908.1 | -
Tryptamine:oxygen oxidoreductase(deaminating)(flavin-containing) | H2O + O2 + Tryptamine -> NH3 + H2O2 + Indoleacetaldehyde | cytosol | 1.4.3.4, 1.4.3.9 | WP_006116456.1 | -
indole-3-acetaldehyde:oxygen oxidoreductase | H2O + O2 + Indoleacetaldehyde -> H+ + H2O2 + Indoleacetate | cytosol | 1.2.3.7 | - | -
Tyramine:oxygen oxidoreductase(deaminating)(flavin-containing) | H2O + O2 + Tyramine -> NH3 + H2O2 + 4-Hydroxyphenylacetaldehyde | cytosol | 1.4.3.4, 1.4.3.9 | WP_006116456.1 | -
Aminoacetone:oxygen oxidoreductase(deaminating)(flavin-containing) | H2O + O2 + Aminoacetone -> NH3 + H2O2 + 2-Oxopropanal | cytosol | 1.4.3.4, 1.4.3.9 | WP_006116456.1 | -
4-[(1R)-2-Amino-1-hydroxyethyl]-1,2-benzenediol:oxygen oxidoreductase(deaminating)(flavin-containing) | H2O + O2 + Arterenol -> NH3 + H2O2 + 3,4-Dihydroxymandelaldehyde | cytosol | 1.4.3.4, 1.4.3.9 | WP_006116456.1 | -
Phenethylamine:oxygen oxidoreductase (deaminating) | H2O + O2 + Phenethylamine -> NH3 + H2O2 + alpha-Tolualdehyde | cytosol | 1.4.3.4, 1.4.3.9 | WP_006116456.1 | -
5-Hydroxytryptamine:oxygen oxidoreductase(deaminating)(flavin-containing) | H2O + O2 + Serotonin -> NH3 + H2O2 + 5-Hydroxyindoleacetaldehyde | cytosol | 1.4.3.4, 1.4.3.9 | WP_006116456.1 | -
4-[(1R)-1-Hydroxy-2-(methylamino)ethyl]-1,2-benzenediol:oxygen oxidoreductase(deaminating)(flavin-containing) | H2O + O2 + L-Adrenaline -> H2O2 + 3,4-Dihydroxymandelaldehyde + Methanamine | cytosol | 1.4.3.4, 1.4.3.9 | WP_006116456.1 | -
N-Acetylputrescine:oxygen oxidoreductase(deaminating)(flavin-containing) | H2O + O2 + N-Acetylputrescine -> NH3 + H2O2 + N4-Acetylaminobutanal | cytosol | 1.4.3.4, 1.4.3.9 | WP_006116456.1 | -
4-(2-Aminoethyl)-1,2-benzenediol:oxygen oxidoreductase(deaminating)(flavin-containing) | H2O + O2 + Dopamine -> NH3 + H2O2 + Protocatechuatealdehyde | cytosol | 1.4.3.4, 1.4.3.9 | WP_006116456.1 | -
N-Methylhistamine:oxygen oxidoreductase (deaminating) (copper-containing) | H2O + O2 + 3-Methylhistamine -> NH3 + H2O2 + Methylimidazoleacetaldehyde | cytosol | 1.4.3.4, 1.4.3.9 | WP_006116456.1 | -
3-Methoxytyramine:oxygen oxidoreductase (deaminating) (copper-containing) | H2O + O2 + 3-Methoxytyramine -> NH3 + H2O2 + 3-Methoxy-4-hydroxyphenylacetaldehyde | cytosol | 1.4.3.4, 1.4.3.9 | WP_006116456.1 | -
L-Normetanephrine:oxygen oxidoreductase (deaminating) (copper-containing) | H2O + O2 + L-Normetanephrine -> NH3 + H2O2 + 3-Methoxy-4-hydroxyphenylglycolaldehyde | cytosol | 1.4.3.4, 1.4.3.9 | WP_006116456.1 | -
L-Metanephrine:oxygen oxidoreductase (deaminating) (flavin-containing) | H2O + O2 + L-Metanephrine -> H2O2 + Methanamine + 3-Methoxy-4-hydroxyphenylglycolaldehyde | cytosol | 1.4.3.4, 1.4.3.9 | WP_006116456.1 | -
3-Hydroxykynurenamine:oxygen oxidoreductase(deaminating)(flavin-containing) | O2 + 3-Hydroxykynurenamine -> NH3 + H2O2 + Quinoline-4,8-diol | cytosol | 1.4.3.4, 1.4.3.9 | WP_006116456.1 | -
5-Hydroxykynurenamine:oxygen oxidoreductase(deaminating)(flavin-containing) | O2 + 5-Hydroxykynurenamine -> NH3 + H2O2 + Quinoline-4,6-diol | cytosol | 1.4.3.4, 1.4.3.9 | WP_006116456.1 | -
didemethylcitalopram:oxygen oxidoreductase(deaminating)(flavin-containing) | H2O + O2 + Didemethylcitalopram -> NH3 + H2O2 + Citalopram aldehyde | cytosol | 1.4.3.4, 1.4.3.9 | WP_006116456.1 | -
Citalopram:oxygen oxidoreductase(deaminating)(flavin-containing) | H2O + O2 + Citalopram -> H2O2 + Citalopram aldehyde + (CH3)2NH | cytosol | 1.4.3.4, 1.4.3.9 | WP_006116456.1 | -
Demethylcitalopram:oxygen oxidoreductase(deaminating)(flavin-containing) | H2O + O2 + Demethylcitalopram -> H2O2 + Methanamine + Citalopram aldehyde | cytosol | 1.4.3.4, 1.4.3.9 | WP_006116456.1 | -

Genes: WP_089179908.1, WP_006116456.1

Subsystem: L-tryptophan degradation VI (via tryptamine)